Citric Acid Cycle in an organism or community that the file does not name
Subsystem of E. coli iJR904 (bioasp/meneco-pp), a genome-scale metabolic model of an organism or community that the file does not name. It holds 13 reactions.
The model file names no subsystems; reactions are grouped by the subsystem or pathway that their identifiers have in BiGG, VMH, KEGG or MetaCyc, so a group may be only a fragment of its pathway.

1. Aconitate hydratase, EC 4.2.1.3
   Citrate <-> Isocitrate  (cytosol)

2. Isocitrate dehydrogenase (NADP), EC 1.1.1.42
   Isocitrate + NADP+ <-> CO2 + 2-Oxoglutarate + NADPH  (cytosol)

3. 2-Oxogluterate dehydrogenase, EC 1.2.1.52, 1.2.4.2, 1.8.1.4
   2-Oxoglutarate + CoA + NAD+ -> CO2 + Succinyl-CoA + NADH  (cytosol)

4. Succinyl-CoA synthetase (ADP-forming), EC 6.2.1.5
   ATP C10H12N5O13P3 + CoA + Succinate <-> ADP C10H12N5O10P2 + Succinyl-CoA + Phosphate  (cytosol)

5. Citrate lyase, EC 4.1.3.6
   Citrate -> Acetate + Oxaloacetate  (cytosol)

6. Citrate synthase, EC 2.3.3.1, 2.3.3.16, 2.3.3.3
   Acetyl-CoA + H2O + Oxaloacetate -> H+ + Citrate + CoA  (cytosol)

7. Malate dehydrogenase, EC 1.1.1.299, 1.1.1.37
   mal-L + NAD+ <-> H+ + Oxaloacetate + NADH  (cytosol)

8. Fumarate reductase
   Fumarate + Menaquinol 8 -> Succinate + Menaquinone 8  (cytosol)

9. Malate dehydrogenase (menaquinone 8 as acceptor)
   mal-L + Menaquinone 8 -> Menaquinol 8 + Oxaloacetate  (cytosol)

10. SUCD1i
   FAD + Succinate -> FADH2 + Fumarate  (cytosol)

11. Fumarate reductase, EC 1.3.99.1
   2-Demethylmenaquinol 8 + Fumarate -> Succinate + 2-Demethylmenaquinone 8  (cytosol)

12. Fumarase, EC 4.2.1.2
   Fumarate + H2O <-> mal-L  (cytosol)

13. Malate dehydrogenase (ubiquinone 8 as acceptor)
   mal-L + Ubiquinone-8 -> Ubiquinol-8 + Oxaloacetate  (cytosol)